Path2Models BMID000000140874: Polycyclic aromatic hydrocarbon degradation
Organism: Streptococcus pyogenes serotype M49 (strain NZ131)
3 reactions and 2 genes.
The model assigns no subsystems; reactions are grouped by the KEGG pathway of their KEGG reaction, so a group may be only a fragment of its pathway. Arrows are two-way because the pipeline did not curate directions.

reaction | equation | compartment | EC | gene rule | PMID
MNXR59905_i: R05657 | 1-phenanthrol + CH3-R <=> L-argininium(1+) + 1-methoxyphenanthrene | intracellular | 2.1.1.- | Spy49_0988c or Spy49_1241c | -
MNXR61052_i: R09180 | CH3-R + 1-Hydroxy-6-methoxypyrene <=> 1,6-Dimethoxypyrene + L-argininium(1+) | intracellular | 2.1.1.- | Spy49_0988c or Spy49_1241c | -
MNXR18659_i: R09177 | H(+) + S-adenosyl-L-homocysteine + 1-Methoxypyrene <=> S-adenosyl-L-methionine + 1-Hydroxypyrene | intracellular | 2.1.1.- | Spy49_0988c or Spy49_1241c | -

Genes: Spy49_0988c, Spy49_1241c